2702.441 (emmamglass/bacterialvaginosis_interactions): genome-scale metabolic model of Gardnerella vaginalis
File 2702.441.sbml in the GitHub repository emmamglass/bacterialvaginosis_interactions.

The model has 790 reactions, 867 metabolites and 427 genes. Metabolites by compartment: cytosol 795, extracellular 72.
The model file names no subsystems; reactions are grouped by the subsystem or pathway that their identifiers have in BiGG, VMH, KEGG or MetaCyc, so a group may be only a fragment of its pathway.

Subsystems (reactions, genes):
- Reactions with no subsystem: 93, 51
- Exchange and demand reactions: 73, 0
- Transport: 64, 0
- Purine metabolism: 60, 53
- Pyrimidine metabolism: 34, 33
- Fatty acid biosynthesis: 33, 6
- Metabolism of xenobiotics by cytochrome P450: 20, 2
- Glycolysis / Gluconeogenesis: 18, 29
- Pentose phosphate pathway: 17, 24
- Cysteine and methionine metabolism: 15, 20
- Phenylalanine, tyrosine and tryptophan biosynthesis: 14, 13
- Arginine and proline metabolism: 14, 12
- One carbon pool by folate: 14, 9
- Starch and sucrose metabolism: 13, 18
- Nicotinate and nicotinamide metabolism: 12, 13
- Glycine, serine and threonine metabolism: 12, 12
- Amino sugar and nucleotide sugar metabolism: 11, 12
- Pantothenate and CoA biosynthesis: 11, 6
- Biosynthesis of unsaturated fatty acids: 11, 2
- Porphyrin and chlorophyll metabolism: 10, 11
- Alanine, aspartate and glutamate metabolism: 9, 13
- Terpenoid backbone biosynthesis: 9, 7
- Folate biosynthesis: 8, 5
- Peptidoglycan biosynthesis: 8, 6
- Fructose and mannose metabolism: 7, 7
- Thiamine metabolism: 7, 6
- Pentose and glucuronate interconversions: 7, 7
- Glycerophospholipid metabolism: 7, 6
- Ubiquinone and other terpenoid-quinone biosynthesis: 7, 4
- Drug metabolism - other enzymes: 6, 5
- Streptomycin biosynthesis: 6, 10
- Galactose metabolism: 6, 17
- Phenylalanine metabolism: 6, 10
- Sphingolipid metabolism: 6, 7
- Glycerolipid metabolism: 6, 8
- Riboflavin metabolism: 5, 4
- Propanoate metabolism: 5, 6
- Tyrosine metabolism: 5, 5
- Selenocompound metabolism: 4, 11
- Pyruvate metabolism: 4, 4
- Aminobenzoate degradation: 4, 5
- Valine, leucine and isoleucine degradation: 4, 3
- Primary bile acid biosynthesis: 4, 1
- Drug metabolism - cytochrome P450: 4, 2
- Nitrogen metabolism: 3, 5
- Taurine and hypotaurine metabolism: 3, 2
- Methane metabolism: 3, 3
- Chloroalkane and chloroalkene degradation: 3, 3
- Carbon fixation in photosynthetic organisms: 3, 4
- Vitamin B6 metabolism: 3, 2
- Lysine biosynthesis: 3, 6
- Valine, leucine and isoleucine biosynthesis: 3, 3
- Glyoxylate and dicarboxylate metabolism: 3, 4
- D-Glutamine and D-glutamate metabolism: 3, 4
- Cyanoamino acid metabolism: 2, 2
- Citrate cycle (TCA cycle): 2, 3
- Naphthalene degradation: 2, 2
- Fatty Acid Degradation: 2, 3
- Butanoate metabolism: 2, 2
- Aminoacyl-tRNA biosynthesis: 2, 4
- molybdenum cofactor biosynthesis: 2, 4
- Biotin metabolism: 2, 2
- D-Alanine metabolism: 2, 4
- Tryptophan metabolism: 2, 3
- Inositol phosphate metabolism: 2, 1
- Fatty acid elongation: 2, 2
- Glutathione metabolism: 2, 1
- hypotaurine degradation: 2, 0
- archaetidylserine and archaetidylethanolamine biosynthesis: 2, 0
- pyoverdine I biosynthesis: 2, 0
- Carotenoid biosynthesis: 2, 0
- Glycosphingolipid biosynthesis - ganglio series: 1, 4
- phenazine-1-carboxylate biosynthesis: 1, 1
- Phenylpropanoid biosynthesis: 1, 2
- Synthesis and degradation of ketone bodies: 1, 1
- lactose degradation II: 1, 4
- enterobacterial common antigen biosynthesis: 1, 1
- Retinol metabolism: 1, 1
- Styrene degradation: 1, 2
- glycerol degradation V: 1, 1
- Biosynthesis of ansamycins: 1, 2
- Sulfur metabolism: 1, 1
- Limonene and pinene degradation: 1, 1
- Caprolactam degradation: 1, 1
- superpathway of seleno-compound metabolism: 1, 2
- Steroid hormone biosynthesis: 1, 1
- cyanate degradation: 1, 1
- Butirosin and neomycin biosynthesis: 1, 1
- Ascorbate and aldarate metabolism: 1, 1
- Histidine metabolism: 1, 1
- S-methyl-5'-thioadenosine degradation III: 1, 1
- ribose phosphorylation: 1, 1
- Chlorocyclohexane and chlorobenzene degradation: 1, 1
- assimilatory sulfate reduction II: 1, 0
- indole-3-acetate degradation: 1, 0
- L-methionine biosynthesis IV (archaea): 1, 0
- fructoselysine and psicoselysine degradation: 1, 0
- cellulose degradation I (cellulosome): 1, 0
- poly(ribitol phosphate) wall teichoic acid biosynthesis I (B. subtilis): 1, 0
- beta-Alanine metabolism: 1, 0
- superpathway of ergosterol biosynthesis I: 1, 0
- hydrogen production I: 1, 0
- 1,3-propanediol biosynthesis (engineered): 1, 0
- iron reduction and absorption: 1, 0

Biomass reaction Biomass Reaction: 0.4 Protein biosynthesis + 0.15 RNA transcription + 0.05 DNA replication + 0.05 Lipid + 0.2 Cell Wall polymer + 0.2 Cofactor Pool + 20 H2O + 20 ATP => Biomass + 20 ADP + 20 Phosphate